Fructose and mannose metabolism in Lactobacillus acetotolerans
Subsystem of Lactobacillus acetotolerans strain UBA4875 (Tjmoutinho/Lactobacillus), a genome-scale metabolic model of Lactobacillus acetotolerans. It holds 6 reactions and 5 genes.
The model file names no subsystems; reactions are grouped by the subsystem or pathway that their identifiers have in BiGG, VMH, KEGG or MetaCyc, so a group may be only a fragment of its pathway.

reaction | equation | compartment | EC | gene rule | PMID
rxn02262_c: ATP:6-deoxy-L-galactose 1-phosphotransferase | ATP + L-Fucose <=> ADP + H+ + L-Fucose 1-phosphate | cytosol | 2.7.1.52 | 1600_._17_._peg_._810 | -
rxn00627_c: ATP:D-fructose 1-phosphotransferase | ATP + D-Fructose <=> ADP + H+ + D-fructose-1-phosphate | cytosol | 2.7.1.3 | 1600_._17_._peg_._1296 | -
rxn01492_c: ATP:D-fructose-1-phosphate 6-phosphotransferase | ATP + D-fructose-1-phosphate <=> ADP + H+ + D-fructose-1,6-bisphosphate | cytosol | 2.7.1.56 | 1600_._17_._peg_._810 | -
rxn01870_c: D-Fructose 1-phosphate D-glyceraldehyde-3-phosphate-lyase | D-fructose-1-phosphate <=> Glycerone-phosphate + D-Glyceraldehyde | cytosol | 4.1.2.13 | 1600_._17_._peg_._1022 | -
rxn01621_c: L-Rhamnulose-1-phosphate lactaldehyde-lyase | L-Rhamnulose 1-phosphate <=> Glycerone-phosphate + L-Lactaldehyde | cytosol | 4.1.2.19 | 1600_._17_._peg_._379 | -
rxn00780_c: ATP:D-glyceraldehyde 3-phosphotransferase | ATP + D-Glyceraldehyde <=> ADP + H+ + Glyceraldehyde3-phosphate | cytosol | 2.7.1.28 | 1600_._17_._peg_._467 | -

Genes: 1600_._17_._peg_._467, 1600_._17_._peg_._810, 1600_._17_._peg_._1296, 1600_._17_._peg_._1022, 1600_._17_._peg_._379